GCA_029023865.1 (dienerlab/2026_strain_course): L-tryptophan biosynthesis
Organism: an organism or community that the file does not name
6 reactions and 7 genes.

1. chorismate pyruvate-lyase (amino-accepting; anthranilate-forming) (rxn00726_c0), EC 4.1.3.27
   NH3 + Chorismate => H2O + H+ + Pyruvate + Anthranilate  (cytosol)
   Genes: CP118969_1_965 and CP118969_1_966

2. N-(5-Phospho-D-ribosyl)anthranilate:pyrophosphate phosphoribosyl-transferase (rxn00791_c0), EC 2.4.2.18
   PRPP + Anthranilate => PPi + H+ + N-5-phosphoribosyl-anthranilate  (cytosol)
   Genes: CP118969_1_967

3. N-(5-Phospho-beta-D-ribosyl)anthranilate ketol-isomerase (rxn02508_c0), EC 5.3.1.24
   N-5-phosphoribosyl-anthranilate <=> 1-(2-carboxyphenylamino)-1-deoxyribulose 5-phosphate  (cytosol)
   Genes: CP118969_1_969

4. 1-(2-Carboxyphenylamino)-1-deoxy-D-ribulose-5-phosphate carboxy-lyase(cyclizing) (rxn02507_c0), EC 4.1.1.48
   H+ + 1-(2-carboxyphenylamino)-1-deoxyribulose 5-phosphate => H2O + CO2 + Indoleglycerol phosphate  (cytosol)
   Genes: CP118969_1_968

5. L-serine hydro-lyase [adding 1-C-(indol-3-yl)glycerol 3-phosphate; L-tryptophan and glyceraldehyde-3-phosphate-forming] (rxn01964_c0), EC 4.2.1.20
   L-Serine + Indoleglycerol phosphate => H2O + L-Tryptophan + Glyceraldehyde3-phosphate  (cytosol)
   Genes: CP118969_1_971 and CP118969_1_972

6. Chorismate pyruvate-lyase (amino-accepting) (rxn00727_c0), EC 4.1.3.27
   L-Glutamine + Chorismate => H+ + Pyruvate + L-Glutamate + Anthranilate  (cytosol)
   Genes: CP118969_1_965 and CP118969_1_966

Genes: CP118969_1_965, CP118969_1_966, CP118969_1_967, CP118969_1_971, CP118969_1_972, CP118969_1_968, CP118969_1_969